Organism: Bos taurus
Category: Metabolic
Propagated by homology from PW042045

## Description
A triglyceride (TG, triacylglycerol, TAG, or triacylglyceride) is an ester derived from glycerol and three fatty acids. Triglycerides are the main constituents of body fat in humans and other animals, as well as vegetable fat. They are also present in the blood to enable the bidirectional transference of adipose fat and blood glucose from the liver, and are a major component of human skin oils (Wikipedia). De novo biosynthesis of triglycerides is also known as the phosphatidic acid pathway, and it is mainly associated with the liver and adipose tissue. All membrane-localized enzymes are coloured dark green in the image. First, dihydroxyacetone phosphate (or glycerone phosphate) from glycolysis is used by the cytosolic enzyme glycerol-3-phosphate dehydrogenase [NAD(+)] to synthesize sn-glycerol 3-phosphate. Second, the mitochondrial outer membrane enzyme glycerol-3-phosphate acyltransferase esterifies an acyl-group to the sn-1 position of sn-glycerol 3-phosphate to form 1-acyl-sn-glycerol 3-phosphate (lysophosphatidic acid or LPA). The next three steps are localized to the endoplasmic reticulum membrane. The enzyme 1-acyl-sn-glycerol-3-phosphate acyltransferase converts LPA into phosphatidic acid (1,2-diacyl-sn-glycerol 3-phosphate) by esterifying an acyl-group to the sn-2 position of the glycerol backbone. Next, magnesium-dependent phosphatidate phosphatase catalyzes the conversion of phosphatidic acid into diacylglycerol. Last, the enzyme diacylglycerol O-acyltransferase synthesizes triacylglycerol from diacylglycerol and a fatty acyl-CoA.

## Proteins
Glycerol-3-phosphate dehydrogenase [NAD(+)], cytoplasmic (GPD1, Q5EA88); Dihydroxyacetone phosphate acyltransferase (GNPAT, A4IF87); Lipin 1 (LPIN1, E1BPE8); Diacylglycerol O-acyltransferase 1 (DGAT1, Q8MK44); 1-acyl-sn-glycerol-3-phosphate acyltransferase alpha (AGPAT1, Q95JH2)

## Metabolites
Anteisopentadecanoyl-CoA; Coenzyme A; DG(i-21:0/a-15:0/0:0); Dihydroxyacetone phosphate; Glycerol 3-phosphate; Hydrogen Ion; Isodocosanoyl-CoA; Isoheneicosanoyl-CoA; LPA(i-21:0/0:0); NAD; NADH; PA(i-21:0/a-15:0); Phosphate; TG(i-21:0/a-15:0/i-22:0); Water

## Reactions and transport
1. NADH + Dihydroxyacetone phosphate + Hydrogen Ion => NAD + Glycerol 3-phosphate; catalyst: Glycerol-3-phosphate dehydrogenase [NAD(+)], cytoplasmic (GPD1)
2. Isoheneicosanoyl-CoA + Glycerol 3-phosphate => Coenzyme A + LPA(i-21:0/0:0); catalyst: Dihydroxyacetone phosphate acyltransferase (GNPAT)
3. Transport: LPA(i-21:0/0:0) [Mitochondrial Outer Membrane] => LPA(i-21:0/0:0) [Endoplasmic Reticulum Membrane]
4. Anteisopentadecanoyl-CoA + LPA(i-21:0/0:0) => Coenzyme A + PA(i-21:0/a-15:0); catalyst: 1-acyl-sn-glycerol-3-phosphate acyltransferase alpha (AGPAT1)
5. Water + PA(i-21:0/a-15:0) => DG(i-21:0/a-15:0/0:0) + Phosphate; catalyst: Lipin 1 (LPIN1)
6. DG(i-21:0/a-15:0/0:0) + Isodocosanoyl-CoA => Coenzyme A + TG(i-21:0/a-15:0/i-22:0); catalyst: Diacylglycerol O-acyltransferase 1 (DGAT1)

## Linked pathways
Glycolysis via Dihydroxyacetone phosphate

## References
PMID 8944226

Pathway: De Novo Triacylglycerol Biosynthesis TG(i-21:0/a-15:0/i-22:0) (SMP0111409, PW112452)